# Phosphatidylethanolamine Biosynthesis PE(22:2(13Z,16Z)/16:0) (SMP0150769, PW152438)

Organism: Bos taurus
Category: Metabolite Pathway / Metabolic
Propagated by homology from SMP0015696

## Description
Phosphatidylethanolamines (PE) are a class of phospholipids that incorporate a phosphoric acid headgroup into a diacylglycerol backbone. They are the second most abundant phospholipid in eukaryotic cell membranes, and contrary to phosphatidylcholine, it is concentrated with phosphatidylserine in the cell membrane's inner leaflet. In Homo sapiens, there exist two phosphatidylethanolamine biosynthesis pathways. In the visualization, all enzymes that are dark green in colour are membrane-localized. The first pathway synthesizes phosphatidylethanolamine from ethanolamine via the Kennedy pathway. First, the cytosol-localized enzyme choline/ethanolamine kinase catalyzes the conversion of choline into phosphocholine. Second, choline-phosphate cytidylyltransferase, localized to the endoplasmic reticulum membrane, catalyzes the conversion of phosphocholine to CDP-choline. Last, choline/ethanolaminephosphotransferase catalyzes phosphatidylcholine biosynthesis from CDP-choline. It requires either magnesium or manganese ions as cofactors. Phosphatidylethanolamine is also synthesized from phosphatidylserine at the mitochondrial inner membrane by phosphatidylserine decarboxylase. Phosphatidylserine, itself, is synthesized using a base-exchange reaction with phosphatidylcholine. This reaction is catalyzed by phosphatidylserine synthase which is located in the endoplasmic reticulum membrane.

## Reactions among these elements
1. Ethanolamine + Adenosine triphosphate => O-Phosphoethanolamine + Adenosine diphosphate + Hydrogen Ion; catalyst: Choline/ethanolamine kinase
2. Cytidine triphosphate + O-Phosphoethanolamine => Pyrophosphate + CDP-ethanolamine; catalyst: Ethanolamine-phosphate cytidylyltransferase (PCYT2)
3. CDP-ethanolamine + DG(22:2(13Z,16Z)/16:0/0:0) => Cytidine monophosphate + PE(22:2(13Z,16Z)/16:0); catalyst: Choline/ethanolaminephosphotransferase
4. PC(22:2(13Z,16Z)/16:0) + L-Serine => Choline + PS(22:2(13Z,16Z)/16:0); catalyst: Phosphatidylserine synthase
5. PS(22:2(13Z,16Z)/16:0) => PE(22:2(13Z,16Z)/16:0) + Carbon dioxide; catalyst: Phosphatidylserine decarboxylase

## Proteins
Ethanolamine-phosphate cytidylyltransferase (PCYT2, Q5EA75)

## Metabolites
Adenosine diphosphate; Adenosine triphosphate; Carbon dioxide; CDP-ethanolamine; Choline; Cytidine monophosphate; Cytidine triphosphate; DG(22:2(13Z,16Z)/16:0/0:0); Ethanolamine; Hydrogen Ion; L-Serine; O-Phosphoethanolamine; PC(22:2(13Z,16Z)/16:0); PE(22:2(13Z,16Z)/16:0); Phosphatidylcholine; PS(22:2(13Z,16Z)/16:0); Pyrophosphate

## References
PMID 19393038, PMID 16305752, PMID 6859873